Pathway: D-Amino acid metabolism - Buchnera aphidicola APS (Acyrthosiphon pisum)
KEGG pathway buc00470
Organism: Buchnera aphidicola APS (Acyrthosiphon pisum) (Prokaryotes > Bacteria > Enterobacteria > Buchnera)
The steps and any description are KEGG's general ones. This genome's genes are matched to them by orthology.
Class: Metabolism > Metabolism of other amino acids

Reactions:
  D-Glutamate => UDP-N-acetylmuramoyl-L-alanyl-D-glutamate. ATP + UDP-N-acetylmuramoyl-L-alanine + D-Glutamate <=> ADP + Orthophosphate + UDP-N-acetylmuramoyl-L-alanyl-D-glutamate (R02783, EC 6.3.2.9). Catalysed by UDP-N-acetylmuramoylalanine--D-glutamate ligase: murD (BU218).
  L-Glutamate <=> D-Glutamate (R00260, EC 5.1.1.3). Catalysed by glutamate racemase: murI (BU554).
  LL-2,6-Diaminoheptanedioate <=> meso-2,6-Diaminoheptanedioate (R02735, EC 5.1.1.7). Catalysed by diaminopimelate epimerase: dapF (BU589).
  meso-2,6-Diaminoheptanedioate => L-Lysine. meso-2,6-Diaminoheptanedioate <=> L-Lysine + CO2 (R00451, EC 4.1.1.20). Catalysed by diaminopimelate decarboxylase: lysA (BU438).
